# Carbon fixation pathways in prokaryotes - Staphylococcus aureus subsp. aureus Mu50 (MRSA/VISA)
KEGG pathway sav00720
Organism: Staphylococcus aureus subsp. aureus Mu50 (MRSA/VISA) (Prokaryotes > Bacteria > Bacilli > Staphylococcus)
The steps and any description are KEGG's general ones. This genome's genes are matched to them by orthology.
Class: Metabolism > Energy metabolism

Carbon fixation is an important pathway for autotrophs living in various environments. Plants and cyanobacteria fix CO2 as organic compounds using solar energy mainly by the reductive pentose phosphate cycle (also called Calvin cycle, Calvin-Benson cycle, or Calvin-Benson-Bassham cycle). There are, at least, five additional carbon fixation pathways known to exist in autotrophic bacteria and archaea, which differ in reducing compounds, energy source, and oxygen sensitivity of enzymes. (i) The reductive citric acid cycle (Arnon-Buchanan cycle) is found in microaerophiles and anaerobes, such as green sulfur bacteria. In one complete turn of this cycle, four molecules of CO2 are fixed by the enzymes that are sensitive to oxygen, resulting in the production of one molecule of oxaloacetate, which is itself an intermediate of the cycle. (ii) The reductive acetyl-CoA pathway (Wood-Ljungdahl pathway) is found in strictly anaerobic bacteria and archaea (Proteobacteria, Planctomycetes, Spirochaetes, and Euryarchaeota), some of which are methane-forming. A bifunctional enzyme, carbon monoxide dehydrogenase/acetyl-CoA synthase, catalyzes the reactions from CO2 to CO and from CO2 to a methyl group, and then to generate acetyl-CoA. (iii) The 3-hydroxypropionate bicycle is found in some green non-sulphur bacteria of the family Chloroflexaceae. In one complete turn of this bicycle, three molecules of bicarbonate are converted into one molecule of pyruvate. In addition, this bicycle provides the secondary benefit of useful intermediates for biosynthesis: acetyl-CoA, glyoxylate, and succinyl-CoA. (iv) The hydroxypropionate-hydroxybutyrate cycle is found in aerobic Crenarchaeota, Acidianus, Metallosphaera, and Sulfolobales. Some of the intermediates and the carboxylation reactions are the same as in the 3-hydroxypropionate bicycle. One complete turn of this cycle generates two molecules of acetyl-CoA, one of which is reutilized in the the cycle and the other is removed for cell material biosynthesis. (v) The dicarboxylate-hydroxybutyrate cycle was named after its intermediates: succinate (a kind of dicarboxylate) and hydroxybutyrate. This cycle has been found only in Ignicoccus hospitals, a strictly anaerobic hyperthermophilic archaea. Recent genome study suggests that this cycle may exist in Desulfurococcales (to which Ignicoccus belongs) and Thermoproteales (a taxon close to the origin of archaea). The first half of the cycle, from acetyl-CoA to succinate-CoA, corresponds to the reductive citric acid cycle and the latter half of the cycle, from succinate-CoA to two molecules of acetyl-CoA, corresponds to the hydroxypropionate-hydroxybutyrate cycle.

Phosphate acetyltransferase-acetate kinase pathway, acetyl-CoA => acetate (module M00579, complete in this genome):
Step 1: Acetyl-CoA <=> Acetyl phosphate. Acetyl-CoA + Orthophosphate <=> CoA + Acetyl phosphate (R00230, EC 2.3.1.8). Catalysed by phosphate acetyltransferase: pta (SAV0588).
Step 2: Acetyl phosphate <=> Acetate. ATP + Acetate <=> ADP + Acetyl phosphate (R00315, EC 2.7.2.1). Catalysed by acetate kinase: ackA (SAV1711).

Reductive citrate cycle (Arnon-Buchanan cycle) (module M00173, partly present):
Step 1: Acetyl-CoA => Pyruvate. 2 Reduced ferredoxin + Acetyl-CoA + CO2 + 2 H+ <=> 2 Oxidized ferredoxin + Pyruvate + CoA (R01196, EC 1.2.7.11). Catalysed by 2-oxoglutarate/2-oxoacid ferredoxin oxidoreductase subunit alpha: SAV1289; 2-oxoglutarate/2-oxoacid ferredoxin oxidoreductase subunit beta: SAV1290.
Step 2: Pyruvate => Phosphoenolpyruvate. Reaction R00199 or R00206. No gene is listed for this step.
Step 3: Phosphoenolpyruvate => Oxaloacetate. Reaction R00345. No gene is listed for this step.
- Alternative to steps 2-3: Pyruvate => Oxaloacetate. ATP + Pyruvate + HCO3- <=> ADP + Orthophosphate + Oxaloacetate (R00344, EC 6.4.1.1). Catalysed by pyruvate carboxylase: pycA (SAV1114).
Step 4: Oxaloacetate => (S)-Malate. Reaction R00342. No gene is listed for this step.
Step 5: (S)-Malate <=> Fumarate. (S)-Malate <=> Fumarate + H2O (R01082, EC 4.2.1.2). Catalysed by fumarate hydratase, class II: citG (SAV1851).
Step 6: Fumarate <=> Succinate. Quinone + Succinate <=> Hydroquinone + Fumarate (R02164, EC 1.3.5.1). Catalysed by succinate dehydrogenase flavoprotein subunit: sdhA (SAV1148); succinate dehydrogenase iron-sulfur subunit: sdhB (SAV1149); succinate dehydrogenase cytochrome b subunit: sdhC (SAV1147).
Step 7: Succinate => Succinyl-CoA. ATP + Succinate + CoA <=> ADP + Orthophosphate + Succinyl-CoA (R00405, EC 6.2.1.5). Catalysed by succinyl-CoA synthetase alpha subunit: sucD (SAV1246); succinyl-CoA synthetase beta subunit: sucC (SAV1245).
Step 8: Succinyl-CoA => 2-Oxoglutarate. 2 Reduced ferredoxin + Succinyl-CoA + CO2 + 2 H+ <=> 2 Oxidized ferredoxin + 2-Oxoglutarate + CoA (R01197, EC 1.2.7.11, 1.2.7.3). Catalysed by 2-oxoglutarate/2-oxoacid ferredoxin oxidoreductase subunit alpha: SAV1289; 2-oxoglutarate/2-oxoacid ferredoxin oxidoreductase subunit beta: SAV1290.
Step 9: 2-Oxoglutarate => Isocitrate. Isocitrate + NADP+ <=> 2-Oxoglutarate + CO2 + NADPH + H+ (R00267, EC 1.1.1.42). Catalysed by isocitrate dehydrogenase: citC (SAV1694).
Step 10: Isocitrate => cis-Aconitate. Isocitrate <=> cis-Aconitate + H2O (R01900, EC 4.2.1.3). Catalysed by aconitate hydratase A / 2-methylisocitrate dehydratase: citB (SAV1350).
Step 11: cis-Aconitate => Citrate. Citrate <=> cis-Aconitate + H2O (R01325, EC 4.2.1.3). Catalysed by aconitate hydratase A / 2-methylisocitrate dehydratase: citB.
Step 12: Citrate => (3S)-Citryl-CoA. Reaction R01322. No gene is listed for this step.
Step 13: (3S)-Citryl-CoA => Oxaloacetate + Acetyl-CoA. Reaction R00354. No gene is listed for this step.

Further reactions:
- Acetyl-CoA => Malonyl-CoA. ATP + Acetyl-CoA + HCO3- <=> ADP + Orthophosphate + Malonyl-CoA (R00742, EC 6.4.1.2). Catalysed by acetyl-CoA carboxylase, biotin carboxylase subunit: accC (SAV1526), SAV1606; acetyl-CoA carboxylase carboxyl transferase subunit alpha: accA (SAV1700); acetyl-CoA carboxylase carboxyl transferase subunit beta: SAV1701; acetyl-CoA carboxylase biotin carboxyl carrier protein: accB (SAV1527), SAV1607.
- Acetoacetyl-CoA => Acetyl-CoA. 2 Acetyl-CoA <=> CoA + Acetoacetyl-CoA (R00238, EC 2.3.1.9). Catalysed by acetyl-CoA C-acetyltransferase: SAV0354, vraB (SAV0576).
- Formate + Tetrahydrofolate => 10-Formyltetrahydrofolate. Tetrahydrofolate + Formate + ATP <=> ADP + Orthophosphate + 10-Formyltetrahydrofolate (R00943, EC 6.3.4.3). Catalysed by formate--tetrahydrofolate ligase: fhs (SAV1732).
- 10-Formyltetrahydrofolate => 5,10-Methenyltetrahydrofolate. 5,10-Methenyltetrahydrofolate + H2O <=> 10-Formyltetrahydrofolate + H+ (R01655, EC 3.5.4.9). Catalysed by methylenetetrahydrofolate dehydrogenase (NADP+) / methenyltetrahydrofolate cyclohydrolase: folD (SAV1063).
- 5,10-Methenyltetrahydrofolate => 5,10-Methylenetetrahydrofolate. 5,10-Methylenetetrahydrofolate + NADP+ <=> 5,10-Methenyltetrahydrofolate + NADPH (R01220, EC 1.5.1.5). Catalysed by methylenetetrahydrofolate dehydrogenase (NADP+) / methenyltetrahydrofolate cyclohydrolase: folD.
- Acetate => Acetyl-CoA. ATP + Acetate + CoA <=> AMP + Diphosphate + Acetyl-CoA (R00235, EC 6.2.1.1). Catalysed by acetyl-CoA synthetase: acsA (SAV1733), SAV2609.

Compounds on the reference map, across all species:
CO2; Pyruvate; Acetyl-CoA; 2-Oxoglutarate; Acetate; Oxaloacetate; Succinate; Glyoxylate; Formate; Phosphoenolpyruvate; Malonyl-CoA; Succinyl-CoA; Propanoyl-CoA; Tetrahydrofolate; Fumarate; 5,10-Methylenetetrahydrofolate; (S)-Malate; Citrate; 3-Oxopropanoate; Acetyl phosphate; Succinate semialdehyde; 10-Formyltetrahydrofolate; CO; HCO3-; Isocitrate; Acetoacetyl-CoA; cis-Aconitate; 5-Methyltetrahydrofolate; 5,10-Methenyltetrahydrofolate; (3S)-Citryl-CoA; (S)-Methylmalonyl-CoA; Crotonoyl-CoA; Propenoyl-CoA; 4-Hydroxybutanoic acid; (3S)-Citramalyl-CoA; 3-Hydroxypropanoate; (S)-3-Hydroxybutanoyl-CoA; (R)-Methylmalonyl-CoA; L-Malyl-CoA; 3-Hydroxypropionyl-CoA; L-erythro-3-Methylmalyl-CoA; 2-Methylfumaryl-CoA; 4-Hydroxybutyryl-CoA; 3-Methylfumaryl-CoA

Modules complete in this genome:
- Phosphate acetyltransferase-acetate kinase pathway, acetyl-CoA => acetate (M00579)

Related pathways:
- Carbon fixation by Calvin cycle
